# Phosphatidylethanolamine Biosynthesis PE(15:0/14:0) (SMP0131365, PW133033)

Organism: Mus musculus
Category: Metabolite Pathway / Metabolic
Propagated by homology from PW015986

## Reactions among these elements
1. Ethanolamine + Adenosine triphosphate => O-Phosphoethanolamine + Adenosine diphosphate + Hydrogen Ion; catalyst: Choline/ethanolamine kinase (Chka)
2. Cytidine triphosphate + O-Phosphoethanolamine => Pyrophosphate + CDP-ethanolamine; catalyst: Ethanolamine-phosphate cytidylyltransferase (Pcyt2)
3. CDP-ethanolamine + DG(15:0/14:0/0:0) => Cytidine monophosphate + PE(15:0/14:0); catalyst: Choline/ethanolaminephosphotransferase
4. PC(15:0/14:0) + L-Serine => Choline + PS(15:0/14:0); catalyst: Phosphatidylserine synthase
5. PS(15:0/14:0) => PE(15:0/14:0) + Carbon dioxide; catalyst: Phosphatidylserine decarboxylase, phosphatidylserine decarboxylase

## Proteins
Ethanolamine-phosphate cytidylyltransferase (Pcyt2, Q922E4)

## Metabolites
Adenosine diphosphate; Adenosine triphosphate; Carbon dioxide; CDP-ethanolamine; Choline; Cytidine monophosphate; Cytidine triphosphate; DG(15:0/14:0/0:0); Ethanolamine; Hydrogen Ion; L-Serine; O-Phosphoethanolamine; PC(15:0/14:0); PE(15:0/14:0); Phosphatidylcholine; PS(15:0/14:0); Pyrophosphate

## Description
Phosphatidylethanolamines (PE) are a class of phospholipids that incorporate a phosphoric acid headgroup into a diacylglycerol backbone. They are the second most abundant phospholipid in eukaryotic cell membranes, and contrary to phosphatidylcholine, it is concentrated with phosphatidylserine in the cell membrane's inner leaflet. In Homo sapiens, there exist two phosphatidylethanolamine biosynthesis pathways. In the visualization, all enzymes that are dark green in colour are membrane-localized. The first pathway synthesizes phosphatidylethanolamine from ethanolamine via the Kennedy pathway. First, the cytosol-localized enzyme choline/ethanolamine kinase catalyzes the conversion of choline into phosphocholine. Second, choline-phosphate cytidylyltransferase, localized to the endoplasmic reticulum membrane, catalyzes the conversion of phosphocholine to CDP-choline. Last, choline/ethanolaminephosphotransferase catalyzes phosphatidylcholine biosynthesis from CDP-choline. It requires either magnesium or manganese ions as cofactors. Phosphatidylethanolamine is also synthesized from phosphatidylserine at the mitochondrial inner membrane by phosphatidylserine decarboxylase. Phosphatidylserine, itself, is synthesized using a base-exchange reaction with phosphatidylcholine. This reaction is catalyzed by phosphatidylserine synthase which is located in the endoplasmic reticulum membrane.

## References
PMID 9714798, PMID 10706593, PMID 19468303, PMID 15489334, PMID 21183079, PMID 9516423, PMID 16141072